AGORA 1.03 Bacteroides sp. 3_1_19: Heme synthesis
Organism: Bacteroides sp. 3_1_19
4 reactions.

1. glutamate-1-semialdehyde aminotransferase, EC 5.4.3.8
   L-Glutamate 1-semialdehyde <-> 5-Amino-4-oxopentanoate  (cytosol)

2. Porphobilinogen Synthase, EC 4.2.1.24
   2 5-Amino-4-oxopentanoate -> 2 H2O + H+ + Porphobilinogen  (cytosol)

3. Hydroxymethylbilane Synthase, EC 2.5.1.61, 4.3.1.8
   H2O + 4 Porphobilinogen -> Hydroxymethylbilane + 4 Ammonium  (cytosol)

4. Uroporphyrinogen-Iii Synthase, EC 4.2.1.75
   Hydroxymethylbilane -> H2O + Uroporphyrinogen III  (cytosol)